blankName (saracardoso/Metabolic_Models): Transport reactions (part 1 of 21)
Organism: Homo sapiens
4034 reactions and 586 genes.

reaction | equation | compartment | EC | gene rule | PMID
MAR07294 | glucosyl-(alpha-D-mannosyl)6-beta-D-mannosyl-diacetylchitobiosyl-L-asparagine (protein) [endoplasmic reticulum] => glucosyl-(alpha-D-mannosyl)6-beta-D-mannosyl-diacetylchitobiosyl-L-asparagine (protein) [Golgi apparatus] | several | - | - | -
MAR07295 | (alpha-D-Glucosyl)3-(alpha-D-mannosyl)8-beta-D-mannosyl-diacetylchitobiosyl-L-asparagine (protein) [endoplasmic reticulum] => (alpha-D-Glucosyl)3-(alpha-D-mannosyl)8-beta-D-mannosyl-diacetylchitobiosyl-L-asparagine (protein) [Golgi apparatus] | several | - | - | - Closed in the default model.
MAR07296 | (alpha-D-Glucosyl)2-(alpha-D-mannosyl)8-beta-D-mannosyl-diacetylchitobiosyl-L-asparagine (protein) [endoplasmic reticulum] => (alpha-D-Glucosyl)2-(alpha-D-mannosyl)8-beta-D-mannosyl-diacetylchitobiosyl-L-asparagine (protein) [Golgi apparatus] | several | - | - | - Closed in the default model.
MAR07297 | (alpha-D-Glucosyl)-(alpha-D-mannosyl)8-beta-D-mannosyl-diacetylchitobiosyl-L-asparagine (protein) [endoplasmic reticulum] => (alpha-D-Glucosyl)-(alpha-D-mannosyl)8-beta-D-mannosyl-diacetylchitobiosyl-L-asparagine (protein) [Golgi apparatus] | several | - | - | - Closed in the default model.
MAR07298 | glucosyl-(alpha-D-mannosyl)7-beta-D-mannosyl-diacetylchitobiosyl-L-asparagine, isoform B (protein) [endoplasmic reticulum] => glucosyl-(alpha-D-mannosyl)7-beta-D-mannosyl-diacetylchitobiosyl-L-asparagine, isoform B (protein) [Golgi apparatus] | several | - | - | - Closed in the default model.
MAR07299 | glucosyl-(alpha-D-mannosyl)7-beta-D-mannosyl-diacetylchitobiosyl-L-asparagine, isoform C (protein) [endoplasmic reticulum] => glucosyl-(alpha-D-mannosyl)7-beta-D-mannosyl-diacetylchitobiosyl-L-asparagine, isoform C (protein) [Golgi apparatus] | several | - | - | - Closed in the default model.
MAR07300 | (alpha-D-mannosyl)7-beta-D-mannosyl-diacetylchitobiosyl-L-asparagine, isoform B (protein) [endoplasmic reticulum] => (alpha-D-mannosyl)7-beta-D-mannosyl-diacetylchitobiosyl-L-asparagine, isoform B (protein) [Golgi apparatus] | several | - | - | - Closed in the default model.
MAR02514 | (4Z,7Z,10Z,13Z,16Z,19Z)-docosahexaenoyl-CoA [cytosol] <=> (4Z,7Z,10Z,13Z,16Z,19Z)-docosahexaenoyl-CoA [peroxisome] | several | - | - | -
MAR02412 | (4Z,7Z,10Z,13Z,16Z)-docosapentaenoyl-CoA [cytosol] <=> (4Z,7Z,10Z,13Z,16Z)-docosapentaenoyl-CoA [peroxisome] | several | - | - | -
MAR03106 | acetyl-CoA [cytosol] <=> acetyl-CoA [peroxisome] | several | - | - | -
MAR03481 | phytanoyl-CoA [cytosol] <=> phytanoyl-CoA [peroxisome] | several | - | SCP2 | -
MAR03517 | 4(R),8-dimethyl-nonanoyl-CoA [cytosol] <=> 4(R),8-dimethyl-nonanoyl-CoA [peroxisome] | several | - | - | -
MAR01619 | 3alpha,7alpha,12alpha-trihydroxy-5beta-cholestanate [cytosol] => 3alpha,7alpha,12alpha-trihydroxy-5beta-cholestanate [endoplasmic reticulum] | several | 6.2.1.7 | SLC27A5 or SLC27A2 | 12543708 Closed in the default model.
MAR01620 | 3alpha,7alpha,12alpha-trihydroxy-5beta-cholestanate [cytosol] => 3alpha,7alpha,12alpha-trihydroxy-5beta-cholestanate [mitochondria] | several | 6.2.1.7 | SLC27A5 or SLC27A2 | 12543708 Closed in the default model.
MAR01779: Lipid, Flip-Flop Intracellular Transport | 3alpha,7alpha,12alpha-trihydroxy-5beta-cholestanate [mitochondria] => 3alpha,7alpha,12alpha-trihydroxy-5beta-cholestanate [peroxisome] | several | 2.3.1.21 | - | 12840657 Closed in the default model.
MAR01622 | 3alpha,7alpha,12alpha-trihydroxy-5beta-cholestanate [cytosol] + ATP [cytosol] + H2O [cytosol] => 3alpha,7alpha,12alpha-trihydroxy-5beta-cholestanate [peroxisome] + ADP [cytosol] + H+ [cytosol] + Pi [cytosol] | several | - | ABCD3 | 17173541 Closed in the default model.
MAR01623 | 3alpha,7alpha,12alpha-trihydroxy-5beta-cholestanate [cytosol] => 3alpha,7alpha,12alpha-trihydroxy-5beta-cholestanate [peroxisome] | several | - | - | - Closed in the default model.
MAR01629 | 25(R)THCA-CoA [cytosol] <=> 25(R)THCA-CoA [peroxisome] | several | 1.14.13.95 | CYP8B1 | 12543708
MAR01630 | 25(R)THCA-CoA [cytosol] <=> 25(R)THCA-CoA [mitochondria] | several | 1.14.13.95 | CYP8B1 | 12543708
MAR01631 | 25(R)THCA-CoA [cytosol] => 25(R)THCA-CoA [endoplasmic reticulum] | several | 1.14.13.95 | CYP8B1 | 12543708 Closed in the default model.
MAR02285: Postulated Transport Reaction | 25(R)THCA-CoA [endoplasmic reticulum] + ATP [endoplasmic reticulum] + H2O [endoplasmic reticulum] => 25(R)THCA-CoA [peroxisome] + ADP [endoplasmic reticulum] + H+ [endoplasmic reticulum] + Pi [endoplasmic reticulum] | several | - | - | 12543708, 17034878 Closed in the default model.
MAR01665 | cholate [peroxisome] => cholate [cytosol] | several | 6.2.1.7 | SLC27A5 or SLC27A2 | 12543708 Closed in the default model.
MAR01850 | cholate [cytosol] => cholate [endoplasmic reticulum] | several | - | - | 15975683 Closed in the default model.
MAR08658 | ATP [cytosol] + cholate [cytosol] + H2O [cytosol] => ADP [cytosol] + cholate [extracellular] + H+ [cytosol] + Pi [cytosol] | several | - | ABCB11 or ABCC3 | - Closed in the default model.
MAR08659 | cholate [extracellular] + HCO3- [cytosol] => cholate [cytosol] + HCO3- [extracellular] | several | - | SLCO1A2 or SLCO1B3 or SLCO1B1 | - Closed in the default model.
MAR06060 | GSH [cytosol] + HCO3- [cytosol] + lithocholate [extracellular] <=> GSH [extracellular] + HCO3- [extracellular] + lithocholate [cytosol] | several | - | SLCO1A2 and SLCO1B3 | 11076394, 11076396, 14579113
MAR06061 | GSH [cytosol] + HCO3- [cytosol] + taurolithocholate [extracellular] <=> GSH [extracellular] + HCO3- [extracellular] + taurolithocholate [cytosol] | several | - | SLCO1A2 and SLCO1B3 | 11076394, 11076396, 14579113
MAR06063 | GSH [cytosol] + HCO3- [cytosol] + ursodeoxycholate [extracellular] <=> GSH [extracellular] + HCO3- [extracellular] + ursodeoxycholate [cytosol] | several | - | SLCO1A2 and SLCO1B3 | 11076394, 11076396, 14579113
MAR06064 | GSH [cytosol] + HCO3- [cytosol] + tauroursodeoxycholate [extracellular] <=> GSH [extracellular] + HCO3- [extracellular] + tauroursodeoxycholate [cytosol] | several | - | SLCO1A2 and SLCO1B3 | 11076394, 11076396, 14579113
MAR06065 | glycoursodeoxycholate [extracellular] + GSH [cytosol] + HCO3- [cytosol] <=> glycoursodeoxycholate [cytosol] + GSH [extracellular] + HCO3- [extracellular] | several | - | SLCO1A2 and SLCO1B3 | 11076394, 11076396, 14579113
MAR06066 | GSH [cytosol] + HCO3- [cytosol] + sulfoglycolithocholate [extracellular] <=> GSH [extracellular] + HCO3- [extracellular] + sulfoglycolithocholate [cytosol] | several | - | SLCO1A2 and SLCO1B3 | 11076394, 11076396, 14579113
MAR06095 | bilirubin [extracellular] + GSH [cytosol] + HCO3- [cytosol] <=> bilirubin [cytosol] + GSH [extracellular] + HCO3- [extracellular] | several | - | SLCO1A2 and SLCO1B3 | 11076394, 11076396, 14579113
MAR04765 | bilirubin [cytosol] <=> bilirubin [endoplasmic reticulum] | several | - | - | 12883891, 12856180, 11023036, 1554704, 18021224, 4553030, 793184, 8725559, 8781017, 12739169
MAR05004 | bilirubin [cytosol] + Na+ [cytosol] => bilirubin [endoplasmic reticulum] + Na+ [endoplasmic reticulum] | several | - | CP | 11023036, 1554704, 18021224, 4553030, 8725559 Closed in the default model.
MAR06097 | GSH [cytosol] + HCO3- [cytosol] + thyroxine [extracellular] <=> GSH [extracellular] + HCO3- [extracellular] + thyroxine [cytosol] | several | - | SLCO1A2 and SLCO1B3 | 11076394, 11076396, 14579113
MAR06099 | GSH [cytosol] + HCO3- [cytosol] + triiodothyronine [extracellular] <=> GSH [extracellular] + HCO3- [extracellular] + triiodothyronine [cytosol] | several | - | SLCO1A2 and SLCO1B3 | 11076394, 11076396, 14579113
MAR06215 | GSH [cytosol] + HCO3- [cytosol] + serotonin [extracellular] <=> GSH [extracellular] + HCO3- [extracellular] + serotonin [cytosol] | several | - | SLCO1A2 and SLCO1B3 | 14579113
MAR06219 | GSH [cytosol] + HCO3- [cytosol] + LTD4 [extracellular] <=> GSH [extracellular] + HCO3- [extracellular] + LTD4 [cytosol] | several | - | SLCO2A1 | 11076394, 11076396, 14579113
MAR06220 | 20-hydroxy-arachidonate [cytosol] + GSH [extracellular] + HCO3- [extracellular] => 20-hydroxy-arachidonate [extracellular] + GSH [cytosol] + HCO3- [cytosol] | several | - | SLCO2A1 | 11076394, 11076396, 14579113 Closed in the default model.
MAR08771 | ATP [cytosol] + GSH [cytosol] + H2O [cytosol] => ADP [cytosol] + GSH [mitochondria] + H+ [cytosol] + Pi [cytosol] | several | - | - | - Closed in the default model.
MAR06391 | AKG [cytosol] + GSH [mitochondria] => AKG [mitochondria] + GSH [cytosol] | several | - | SLC25A11 | 15845418 Closed in the default model.
MAR04237 | 2-oxoadipate [cytosol] + AKG [mitochondria] <=> 2-oxoadipate [mitochondria] + AKG [cytosol] | several | - | SLC25A21 | 14598172
MAR06014 | AKG [cytosol] + pyruvate [extracellular] <=> AKG [extracellular] + pyruvate [cytosol] | several | - | SLC16A8 or SLC16A6 or SLC16A7 or SLC16A3 or SLC16A1 or SLC16A4 or SLC16A5 | 12739169
MAR04933 | AKG [extracellular] + Na+ [extracellular] => AKG [cytosol] + Na+ [cytosol] | several | - | SLC25A19 | 11287335, 11327718 Closed in the default model.
MAR06022 | acetate [extracellular] + AKG [cytosol] => acetate [cytosol] + AKG [extracellular] | several | - | SLC16A8 or SLC16A6 or SLC16A7 or SLC16A3 or SLC16A1 or SLC16A4 or SLC16A5 | 12739169 Closed in the default model.
MAR06001 | acetate [cytosol] + acetoacetate [extracellular] => acetate [extracellular] + acetoacetate [cytosol] | several | - | SLC16A8 or SLC16A6 or SLC16A7 or SLC16A3 or SLC16A1 or SLC16A4 or SLC16A5 | 12739169 Closed in the default model.
MAR04934 | acetate [extracellular] + Na+ [extracellular] => acetate [cytosol] + Na+ [cytosol] | several | - | - | 12107270, 12739169, 12829793, 17245649, 18375207, 8476015, 8557697, 9786900 Closed in the default model.
MAR06015 | acetate [cytosol] + pyruvate [extracellular] => acetate [extracellular] + pyruvate [cytosol] | several | - | SLC16A8 or SLC16A6 or SLC16A7 or SLC16A3 or SLC16A1 or SLC16A4 or SLC16A5 | 12739169 Closed in the default model.
MAR04935 | acetate [extracellular] + H+ [extracellular] => acetate [cytosol] + H+ [cytosol] | several | - | SLC16A8 or SLC16A6 or SLC16A7 or SLC16A3 or SLC16A1 or SLC16A4 or SLC16A5 | 12107270, 12739169, 12829793, 17173541, 17245649, 18305372, 18375207, 8476015, 8557697, 9651205, 9786900 Closed in the default model.
MAR06031 | acetate [cytosol] + formate [extracellular] => acetate [extracellular] + formate [cytosol] | several | - | SLC16A8 or SLC16A6 or SLC16A7 or SLC16A3 or SLC16A1 or SLC16A4 or SLC16A5 | 12739169 Closed in the default model.
MAR06008 | 2-hydroxybutyrate [cytosol] + acetate [extracellular] => 2-hydroxybutyrate [extracellular] + acetate [cytosol] | several | - | SLC16A8 or SLC16A6 or SLC16A7 or SLC16A3 or SLC16A1 or SLC16A4 or SLC16A5 | 12739169 Closed in the default model.
MAR06007 | 2-hydroxybutyrate [cytosol] + pyruvate [extracellular] <=> 2-hydroxybutyrate [extracellular] + pyruvate [cytosol] | several | - | SLC16A8 or SLC16A6 or SLC16A7 or SLC16A3 or SLC16A1 or SLC16A4 or SLC16A5 | 12739169
MAR06054 | (R)-3-hydroxybutanoate [cytosol] + 2-hydroxybutyrate [extracellular] => (R)-3-hydroxybutanoate [extracellular] + 2-hydroxybutyrate [cytosol] | several | - | SLC16A8 or SLC16A6 or SLC16A7 or SLC16A3 or SLC16A1 or SLC16A4 or SLC16A5 | 12739169 Closed in the default model.
MAR05018 | (R)-3-hydroxybutanoate [extracellular] + H+ [extracellular] => (R)-3-hydroxybutanoate [cytosol] + H+ [cytosol] | several | - | SLC16A8 or SLC16A6 or SLC16A7 or SLC16A3 or SLC16A1 or SLC16A4 or SLC16A5 | 12739169, 18305372 Closed in the default model.
MAR06021 | (R)-3-hydroxybutanoate [cytosol] + pyruvate [extracellular] => (R)-3-hydroxybutanoate [extracellular] + pyruvate [cytosol] | several | - | SLC16A8 or SLC16A6 or SLC16A7 or SLC16A3 or SLC16A1 or SLC16A4 or SLC16A5 | 12739169 Closed in the default model.
MAR06052 | (R)-3-hydroxybutanoate [cytosol] + butyrate [extracellular] <=> (R)-3-hydroxybutanoate [extracellular] + butyrate [cytosol] | several | - | SLC16A8 or SLC16A6 or SLC16A7 or SLC16A3 or SLC16A1 or SLC16A4 or SLC16A5 | 12739169
MAR06019 | butyrate [cytosol] + pyruvate [extracellular] <=> butyrate [extracellular] + pyruvate [cytosol] | several | - | SLC16A8 or SLC16A6 or SLC16A7 or SLC16A3 or SLC16A1 or SLC16A4 or SLC16A5 | 12739169
MAR00155 | butyrate [extracellular] => butyrate [cytosol] | several | - | SLC27A6 or FABP3 or SLC27A1 or CD36 or SLC27A3 or FABP2 or FABP1 or FABP7 or FABP5 or SLC27A4 or FABP6 or FABP4 or FABP12 or FABP9 | - Closed in the default model.
MAR06034 | acetate [cytosol] + butyrate [extracellular] <=> acetate [extracellular] + butyrate [cytosol] | several | - | SLC16A8 or SLC16A6 or SLC16A7 or SLC16A3 or SLC16A1 or SLC16A4 or SLC16A5 | 12739169
MAR06033 | acetate [extracellular] + L-lactate [cytosol] => acetate [cytosol] + L-lactate [extracellular] | several | - | SLC16A8 or SLC16A6 or SLC16A7 or SLC16A3 or SLC16A1 or SLC16A4 or SLC16A5 | 12739169 Closed in the default model.
MAR06032 | acetate [cytosol] + propanoate [extracellular] => acetate [extracellular] + propanoate [cytosol] | several | - | SLC16A8 or SLC16A6 or SLC16A7 or SLC16A3 or SLC16A1 or SLC16A4 or SLC16A5 | 12739169 Closed in the default model.
MAR06036 | (R)-3-hydroxybutanoate [cytosol] + acetate [extracellular] => (R)-3-hydroxybutanoate [extracellular] + acetate [cytosol] | several | - | SLC16A8 or SLC16A6 or SLC16A7 or SLC16A3 or SLC16A1 or SLC16A4 or SLC16A5 | 12739169 Closed in the default model.
MAR06035 | acetate [cytosol] + retinoate [extracellular] => acetate [extracellular] + retinoate [cytosol] | several | - | SLC16A8 or SLC16A6 or SLC16A7 or SLC16A3 or SLC16A1 or SLC16A4 or SLC16A5 | 12739169 Closed in the default model.
MAR06020 | pyruvate [cytosol] + retinoate [extracellular] <=> pyruvate [extracellular] + retinoate [cytosol] | several | - | SLC16A8 or SLC16A6 or SLC16A7 or SLC16A3 or SLC16A1 or SLC16A4 or SLC16A5 | 12739169
MAR04928 | H+ [extracellular] + pyruvate [extracellular] => H+ [cytosol] + pyruvate [cytosol] | several | - | SLC16A8 or SLC16A6 or SLC16A7 or SLC16A3 or SLC16A1 or SLC16A4 or SLC16A5 | 12739169, 18305372 Closed in the default model.
MAR04926 | H+ [cytosol] + pyruvate [cytosol] => H+ [mitochondria] + pyruvate [mitochondria] | several | - | MPC1 or MPC2 or MPC1L | 12739169, 18305372 Closed in the default model.
MAR05426 | acetoacetate [cytosol] + pyruvate [mitochondria] <=> acetoacetate [mitochondria] + pyruvate [cytosol] | several | - | - | -
MAR04930 | H+ [cytosol] + pyruvate [cytosol] <=> H+ [peroxisome] + pyruvate [peroxisome] | several | - | SLC16A8 or SLC16A6 or SLC16A7 or SLC16A3 or SLC16A1 or SLC16A4 or SLC16A5 | 12739169, 18305372
MAR06000 | acetoacetate [cytosol] + pyruvate [extracellular] => acetoacetate [extracellular] + pyruvate [cytosol] | several | - | SLC16A8 or SLC16A6 or SLC16A7 or SLC16A3 or SLC16A1 or SLC16A4 or SLC16A5 | 12739169 Closed in the default model.
MAR04976 | acetoacetate [extracellular] + H+ [extracellular] => acetoacetate [cytosol] + H+ [cytosol] | several | - | SLC16A8 or SLC16A6 or SLC16A7 or SLC16A3 or SLC16A1 or SLC16A4 or SLC16A5 | 12107270, 12739169, 12829793, 17173541, 17245649, 18305372, 18375207, 8476015, 8557697, 9786900 Closed in the default model.
MAR06002 | acetoacetate [cytosol] + formate [extracellular] => acetoacetate [extracellular] + formate [cytosol] | several | - | SLC16A8 or SLC16A6 or SLC16A7 or SLC16A3 or SLC16A1 or SLC16A4 or SLC16A5 | 12739169 Closed in the default model.
MAR06004 | acetoacetate [extracellular] + L-lactate [cytosol] <=> acetoacetate [cytosol] + L-lactate [extracellular] | several | - | SLC16A8 or SLC16A6 or SLC16A7 or SLC16A3 or SLC16A1 or SLC16A4 or SLC16A5 | 12739169
MAR06003 | acetoacetate [cytosol] + propanoate [extracellular] => acetoacetate [extracellular] + propanoate [cytosol] | several | - | SLC16A8 or SLC16A6 or SLC16A7 or SLC16A3 or SLC16A1 or SLC16A4 or SLC16A5 | 12739169 Closed in the default model.
MAR06006 | 2-hydroxybutyrate [cytosol] + acetoacetate [extracellular] => 2-hydroxybutyrate [extracellular] + acetoacetate [cytosol] | several | - | SLC16A8 or SLC16A6 or SLC16A7 or SLC16A3 or SLC16A1 or SLC16A4 or SLC16A5 | 12739169 Closed in the default model.
MAR08075 | 2-hydroxybutyrate [extracellular] + H+ [extracellular] => 2-hydroxybutyrate [cytosol] + H+ [cytosol] | several | - | SLC16A7 or SLC16A3 or SLC16A1 | - Closed in the default model.
MAR06009 | 2-hydroxybutyrate [cytosol] + formate [extracellular] => 2-hydroxybutyrate [extracellular] + formate [cytosol] | several | - | SLC16A8 or SLC16A6 or SLC16A7 or SLC16A3 or SLC16A1 or SLC16A4 or SLC16A5 | 12739169 Closed in the default model.
MAR06016 | formate [cytosol] + pyruvate [extracellular] => formate [extracellular] + pyruvate [cytosol] | several | - | SLC16A8 or SLC16A6 or SLC16A7 or SLC16A3 or SLC16A1 or SLC16A4 or SLC16A5 | 12739169 Closed in the default model.
MAR06023 | AKG [cytosol] + formate [extracellular] => AKG [extracellular] + formate [cytosol] | several | - | SLC16A8 or SLC16A6 or SLC16A7 or SLC16A3 or SLC16A1 or SLC16A4 or SLC16A5 | 12739169 Closed in the default model.
MAR05992 | AKG [extracellular] + 3 Na+ [extracellular] => AKG [cytosol] + 3 Na+ [cytosol] | several | - | SLC13A3 | 12739168, 12915942 Closed in the default model.
MAR06024 | AKG [cytosol] + propanoate [extracellular] => AKG [extracellular] + propanoate [cytosol] | several | - | SLC16A8 or SLC16A6 or SLC16A7 or SLC16A3 or SLC16A1 or SLC16A4 or SLC16A5 | 12739169 Closed in the default model.
MAR06029 | (R)-3-hydroxybutanoate [cytosol] + AKG [extracellular] => (R)-3-hydroxybutanoate [extracellular] + AKG [cytosol] | several | - | SLC16A8 or SLC16A6 or SLC16A7 or SLC16A3 or SLC16A1 or SLC16A4 or SLC16A5 | 12739169 Closed in the default model.
MAR06025 | acetoacetate [extracellular] + AKG [cytosol] => acetoacetate [cytosol] + AKG [extracellular] | several | - | SLC16A8 or SLC16A6 or SLC16A7 or SLC16A3 or SLC16A1 or SLC16A4 or SLC16A5 | 12739169 Closed in the default model.
MAR06005 | acetoacetate [cytosol] + retinoate [extracellular] => acetoacetate [extracellular] + retinoate [cytosol] | several | - | SLC16A8 or SLC16A6 or SLC16A7 or SLC16A3 or SLC16A1 or SLC16A4 or SLC16A5 | 12739169 Closed in the default model.
MAR06047 | (R)-3-hydroxybutanoate [cytosol] + acetoacetate [extracellular] => (R)-3-hydroxybutanoate [extracellular] + acetoacetate [cytosol] | several | - | SLC16A8 or SLC16A6 or SLC16A7 or SLC16A3 or SLC16A1 or SLC16A4 or SLC16A5 | 12739169 Closed in the default model.
MAR06046 | acetoacetate [cytosol] + butyrate [extracellular] => acetoacetate [extracellular] + butyrate [cytosol] | several | - | SLC16A8 or SLC16A6 or SLC16A7 or SLC16A3 or SLC16A1 or SLC16A4 or SLC16A5 | 12739169 Closed in the default model.
MAR06039 | butyrate [cytosol] + formate [extracellular] => butyrate [extracellular] + formate [cytosol] | several | - | SLC16A8 or SLC16A6 or SLC16A7 or SLC16A3 or SLC16A1 or SLC16A4 or SLC16A5 | 12739169 Closed in the default model.
MAR06012 | 2-hydroxybutyrate [cytosol] + butyrate [extracellular] => 2-hydroxybutyrate [extracellular] + butyrate [cytosol] | several | - | SLC16A8 or SLC16A6 or SLC16A7 or SLC16A3 or SLC16A1 or SLC16A4 or SLC16A5 | 12739169 Closed in the default model.
MAR06043 | butyrate [cytosol] + propanoate [extracellular] => butyrate [extracellular] + propanoate [cytosol] | several | - | SLC16A8 or SLC16A6 or SLC16A7 or SLC16A3 or SLC16A1 or SLC16A4 or SLC16A5 | 12739169 Closed in the default model.
MAR06027 | AKG [cytosol] + butyrate [extracellular] => AKG [extracellular] + butyrate [cytosol] | several | - | SLC16A8 or SLC16A6 or SLC16A7 or SLC16A3 or SLC16A1 or SLC16A4 or SLC16A5 | 12739169 Closed in the default model.
MAR06030 | 2-hydroxybutyrate [cytosol] + AKG [extracellular] => 2-hydroxybutyrate [extracellular] + AKG [cytosol] | several | - | SLC16A8 or SLC16A6 or SLC16A7 or SLC16A3 or SLC16A1 or SLC16A4 or SLC16A5 | 12739169 Closed in the default model.
MAR06026 | AKG [cytosol] + L-lactate [extracellular] => AKG [extracellular] + L-lactate [cytosol] | several | - | SLC16A8 or SLC16A6 or SLC16A7 or SLC16A3 or SLC16A1 or SLC16A4 or SLC16A5 | 12739169 Closed in the default model.
MAR09967: Transport of 2-Oxoadipate by Alpha-Ketoglutarate Antiport | 2-oxoadipate [cytosol] + AKG [extracellular] => AKG [cytosol] + 2-oxoadipate [extracellular] | several | 3.1.1.4 | - | - Closed in the default model.
MAR06028 | AKG [cytosol] + retinoate [extracellular] => AKG [extracellular] + retinoate [cytosol] | several | - | SLC16A8 or SLC16A6 or SLC16A7 or SLC16A3 or SLC16A1 or SLC16A4 or SLC16A5 | 12739169 Closed in the default model.
MAR11223: Transport of Homovanillate by Oat3 | AKG [extracellular] + homovanillate [cytosol] <=> AKG [cytosol] + homovanillate [extracellular] | several | - | SLC22A8 | 11967025, 12679720, 21865262
MAR09623 | AKG [cytosol] + dehydroepiandrosterone sulfate [extracellular] => AKG [extracellular] + dehydroepiandrosterone sulfate [cytosol] | several | - | SLC22A7 or SLC22A11 | - Closed in the default model.
MAR11518: Transport of 3-Hydroxy-Glutarate, Extracellular, Antiport | AKG [extracellular] + 3-Hydroxy-Glutarate [cytosol] <=> AKG [cytosol] + 3-Hydroxy-Glutarate [extracellular] | several | - | SLC22A8 | -
MAR09624 | AKG [cytosol] + estrone 3-sulfate [extracellular] => AKG [extracellular] + estrone 3-sulfate [cytosol] | several | - | SLC22A7 or SLC22A11 | - Closed in the default model.
MAR11731: Transport of 2-Hydroxy-Glutarate, Extracellular, Antiport | AKG [extracellular] + 2-Hydroxy-Glutarate [cytosol] => AKG [cytosol] + 2-Hydroxy-Glutarate [extracellular] | several | - | SLC22A8 | - Closed in the default model.
MAR08022 | AKG [cytosol] + L-2-aminoadipate [mitochondria] => AKG [mitochondria] + L-2-aminoadipate [cytosol] | several | - | SLC25A21 | - Closed in the default model.
MAR04852 | AKG [cytosol] + malate [mitochondria] <=> AKG [mitochondria] + malate [cytosol] | several | - | SLC25A11 | 14598172, 17173541, 18406340, 10585886, 4424886, 4441366, 5099217, 8329439
MAR06286 | AKG [mitochondria] + citrate [cytosol] + H+ [cytosol] => AKG [cytosol] + citrate [mitochondria] + H+ [mitochondria] | several | - | SLC25A1 | 14598172 Closed in the default model.
MAR04851 | AKG [cytosol] + succinate [mitochondria] => AKG [mitochondria] + succinate [cytosol] | several | - | SLC25A10 | 14598172, 17173541, 18406340, 10585886, 4424886, 4441366, 5099217, 8329439 Closed in the default model.
MAR06289 | AKG [mitochondria] + H+ [cytosol] + isocitrate [cytosol] => AKG [cytosol] + H+ [mitochondria] + isocitrate [mitochondria] | several | - | SLC25A1 | 14598172 Closed in the default model.
MAR06330 | AKG [cytosol] + Pi [mitochondria] => AKG [mitochondria] + Pi [cytosol] | several | - | SLC25A10 | 14598172, 10585886, 4424886, 4441366, 5099217, 8329439 Closed in the default model.
MAR06293 | AKG [mitochondria] + cis-aconitate [cytosol] + H+ [cytosol] => AKG [cytosol] + cis-aconitate [mitochondria] + H+ [mitochondria] | several | - | SLC25A1 | 14598172 Closed in the default model.
MAR00713 | AKG [cytosol] + isocitrate [peroxisome] => AKG [peroxisome] + isocitrate [cytosol] | several | - | HIF1A | 16919238, 14598172, 18406340, 8132483, 16919238, 17173541
MAR06290 | H+ [cytosol] + isocitrate [cytosol] + succinate [mitochondria] => H+ [mitochondria] + isocitrate [mitochondria] + succinate [cytosol] | several | - | SLC25A1 | 14598172 Closed in the default model.
MAR04972 | citrate [cytosol] + isocitrate [mitochondria] => citrate [mitochondria] + isocitrate [cytosol] | several | - | SLC25A1 | 14598172 Closed in the default model.
MAR04964 | citrate [mitochondria] + H+ [mitochondria] + malate [cytosol] => citrate [cytosol] + H+ [cytosol] + malate [mitochondria] | several | - | SLC25A1 | 14598172, 18406340, 8132483, 16919238, 17173541 Closed in the default model.
MAR06287 | citrate [cytosol] + H+ [cytosol] + succinate [mitochondria] => citrate [mitochondria] + H+ [mitochondria] + succinate [cytosol] | several | - | SLC25A1 | 14598172 Closed in the default model.
MAR04971 | citrate [mitochondria] + PEP [cytosol] => citrate [cytosol] + PEP [mitochondria] | several | - | SLC25A1 | 14598172 Closed in the default model.
MAR06288 | citrate [cytosol] + H+ [cytosol] + oxalate [mitochondria] => citrate [mitochondria] + H+ [mitochondria] + oxalate [cytosol] | several | - | SLC25A1 | 14598172 Closed in the default model.
MAR04957 | citrate [mitochondria] => citrate [cytosol] | several | - | - | -
MAR00125: Citrate Transport, Mitochondrial | citrate [cytosol] + malate [mitochondria] => citrate [mitochondria] + malate [cytosol] | several | 4.2.1.56 | SLC25A1 | 14598172 Closed in the default model.
MAR06276 | cis-aconitate [cytosol] + citrate [mitochondria] => cis-aconitate [mitochondria] + citrate [cytosol] | several | - | SLC25A1 | 14598172 Closed in the default model.
MAR06298 | cis-aconitate [mitochondria] + PEP [cytosol] => cis-aconitate [cytosol] + PEP [mitochondria] | several | - | SLC25A1 | 14598172 Closed in the default model.
MAR06277 | cis-aconitate [cytosol] + isocitrate [mitochondria] => cis-aconitate [mitochondria] + isocitrate [cytosol] | several | - | SLC25A1 | 14598172 Closed in the default model.
MAR02416: Mitochondrial Carrier (Mc) Tcdb:2.A.29.7.2 | AKG [cytosol] + cis-aconitate [mitochondria] => AKG [mitochondria] + cis-aconitate [cytosol] | several | - | SLC25A1 | 14598172, 16919238, 17173541, 18406340, 8132483 Closed in the default model.
MAR06294 | cis-aconitate [cytosol] + H+ [cytosol] + succinate [mitochondria] => cis-aconitate [mitochondria] + H+ [mitochondria] + succinate [cytosol] | several | - | SLC25A1 | 14598172 Closed in the default model.
MAR02418: Mitochondrial Carrier (Mc) Tcdb:2.A.29.7.2 | cis-aconitate [mitochondria] + succinate [cytosol] => cis-aconitate [cytosol] + succinate [mitochondria] | several | - | SLC25A1 | 14598172, 16919238, 17173541, 18406340, 8132483 Closed in the default model.
MAR06295 | cis-aconitate [cytosol] + H+ [cytosol] + malate [mitochondria] => cis-aconitate [mitochondria] + H+ [mitochondria] + malate [cytosol] | several | - | SLC25A1 | 14598172 Closed in the default model.
MAR02420: Mitochondrial Carrier (Mc) Tcdb:2.A.29.7.2 | cis-aconitate [mitochondria] + malate [cytosol] => cis-aconitate [cytosol] + malate [mitochondria] | several | - | SLC25A1 | 14598172, 16919238, 17173541, 18406340, 8132483 Closed in the default model.
MAR06296 | cis-aconitate [cytosol] + H+ [cytosol] + oxalate [mitochondria] => cis-aconitate [mitochondria] + H+ [mitochondria] + oxalate [cytosol] | several | - | SLC25A1 | 14598172 Closed in the default model.
MAR02422: Mitochondrial Carrier (Mc) Tcdb:2.A.29.7.2 | cis-aconitate [mitochondria] + oxalate [cytosol] => cis-aconitate [cytosol] + oxalate [mitochondria] | several | - | SLC25A1 | 14598172, 16919238, 17173541, 18406340, 8132483 Closed in the default model.
MAR09928: Transport of Cis-Aconitate, Extracellular | cis-aconitate [cytosol] + 3 Na+ [cytosol] => 3 Na+ [extracellular] + cis-aconitate [extracellular] | several | - | - | - Closed in the default model.
MAR06292 | H+ [cytosol] + isocitrate [cytosol] + oxalate [mitochondria] => H+ [mitochondria] + isocitrate [mitochondria] + oxalate [cytosol] | several | - | SLC25A1 | 14598172 Closed in the default model.
MAR06297 | isocitrate [mitochondria] + PEP [cytosol] => isocitrate [cytosol] + PEP [mitochondria] | several | - | SLC25A1 | 14598172 Closed in the default model.
MAR06291 | H+ [cytosol] + isocitrate [cytosol] + malate [mitochondria] => H+ [mitochondria] + isocitrate [mitochondria] + malate [cytosol] | several | - | SLC25A1 | 14598172
MAR02216: Mitochondrial Carrier (Mc) Tcdb:2.A.29.7.2 | isocitrate [mitochondria] + malate [cytosol] => isocitrate [cytosol] + malate [mitochondria] | several | - | SLC25A1 | 14598172, 16919238, 17173541, 18406340, 8132483 Closed in the default model.
MAR06986 | isocitrate [cytosol] <=> isocitrate [peroxisome] | several | - | - | -
MAR02413: Mitochondrial Carrier (Mc) Tcdb:2.A.29.7.2 | isocitrate [mitochondria] + succinate [cytosol] <=> isocitrate [cytosol] + succinate [mitochondria] | several | - | SLC25A1 | 14598172, 16919238, 17173541, 18406340, 8132483
MAR09831: Transport of Isocitrate | isocitrate [extracellular] <=> isocitrate [cytosol] | several | - | - | -
MAR04854 | fumarate [cytosol] + succinate [mitochondria] => fumarate [mitochondria] + succinate [cytosol] | several | - | SLC25A10 | 14598172, 17173541, 18406340, 10585886, 4424886, 4441366, 5099217, 8329439 Closed in the default model.
MAR04862 | Pi [mitochondria] + succinate [cytosol] => Pi [cytosol] + succinate [mitochondria] | several | - | SLC25A10 | 14598172, 10585886, 4424886, 4441366, 5099217, 8329439 Closed in the default model.
MAR04864 | succinate [cytosol] + sulfite [mitochondria] <=> succinate [mitochondria] + sulfite [cytosol] | several | - | SLC25A10 | 14598172, 10585886, 4424886, 4441366, 5099217, 8329439
MAR02220: Mitochondrial Carrier (Mc) Tcdb:2.A.29.7.2 | citrate [cytosol] + succinate [mitochondria] <=> citrate [mitochondria] + succinate [cytosol] | several | - | SLC25A1 | 14598172, 16919238, 17173541, 18406340, 8132483
MAR02405: Mitochondrial Carrier (Mc) Tcdb:2.A.29.7.2 | AKG [cytosol] + citrate [mitochondria] => AKG [mitochondria] + citrate [cytosol] | several | - | SLC25A1 | 14598172, 16919238, 17173541, 18406340, 8132483 Closed in the default model.
MAR02406: Mitochondrial Carrier (Mc) Tcdb:2.A.29.7.2 | citrate [mitochondria] + oxalate [cytosol] => citrate [cytosol] + oxalate [mitochondria] | several | - | SLC25A1 | 14598172, 16919238, 17173541, 18406340, 8132483 Closed in the default model.
MAR04863 | succinate [cytosol] + sulfate [mitochondria] => succinate [mitochondria] + sulfate [cytosol] | several | - | SLC25A10 | 14598172, 10585886, 4424886, 4441366, 5099217, 8329439 Closed in the default model.
MAR01913 | 2 ATP [cytosol] + 2 H2O [cytosol] + sulfate [cytosol] => 2 ADP [cytosol] + 2 H+ [cytosol] + 2 Pi [cytosol] + sulfate [extracellular] | several | - | - | 15297262 Closed in the default model.
MAR01914 | HCO3- [cytosol] + sulfate [extracellular] => HCO3- [extracellular] + sulfate [cytosol] | several | - | SLC26A3 or SLC26A8 or SLC26A1 or SLC26A7 or SLC26A2 or SLC26A9 or SLC26A11 | 12759755 Closed in the default model.
MAR06068 | glutathionyl-leukotriene C4 [cytosol] + HCO3- [cytosol] + lithocholate [extracellular] <=> glutathionyl-leukotriene C4 [extracellular] + HCO3- [extracellular] + lithocholate [cytosol] | several | - | SLCO1A2 and SLCO1B3 | 11076394, 11076396, 14579113
MAR06074 | glutathionyl-leukotriene C4 [cytosol] + glycolithocholate [extracellular] + HCO3- [cytosol] <=> glutathionyl-leukotriene C4 [extracellular] + glycolithocholate [cytosol] + HCO3- [extracellular] | several | - | SLCO1A2 and SLCO1B3 | 11076394, 11076396, 14579113
MAR06089 | glutathionyl-leukotriene C4 [cytosol] + HCO3- [cytosol] + sulfotaurolithocholate [extracellular] <=> glutathionyl-leukotriene C4 [extracellular] + HCO3- [extracellular] + sulfotaurolithocholate [cytosol] | several | - | SLCO1A2 and SLCO1B3 | 11076394, 11076396, 14579113
MAR06092 | glutathionyl-leukotriene C4 [cytosol] + HCO3- [cytosol] + sulfochenodeoxycholate [extracellular] <=> glutathionyl-leukotriene C4 [extracellular] + HCO3- [extracellular] + sulfochenodeoxycholate [cytosol] | several | - | SLCO1A2 and SLCO1B3 | 11076394, 11076396, 14579113
MAR06117 | glutathionyl-leukotriene C4 [cytosol] + HCO3- [cytosol] + reverse triiodthyronine [extracellular] <=> glutathionyl-leukotriene C4 [extracellular] + HCO3- [extracellular] + reverse triiodthyronine [cytosol] | several | - | SLCO1A2 and SLCO1B3 | 14579113, 11076396
MAR06120 | glutathionyl-leukotriene C4 [cytosol] + HCO3- [cytosol] + prostaglandin E2 [extracellular] <=> glutathionyl-leukotriene C4 [extracellular] + HCO3- [extracellular] + prostaglandin E2 [cytosol] | several | - | SLCO1A2 and SLCO1B3 | 14579113, 11076396
MAR06123 | arachidonate [extracellular] + glutathionyl-leukotriene C4 [cytosol] + HCO3- [cytosol] <=> arachidonate [cytosol] + glutathionyl-leukotriene C4 [extracellular] + HCO3- [extracellular] | several | - | SLCO1B1 | 14579113, 11076396
MAR00411 | arachidonate [cytosol] + ATP [cytosol] + H2O [cytosol] => ADP [cytosol] + arachidonate [extracellular] + H+ [cytosol] + Pi [cytosol] | several | - | ABCA1 | 16858612 Closed in the default model.
MAR00016 | 0.0001 (10Z)-heptadecenoic acid + 0.0023 (11Z,14Z)-eicosadienoic acid + 0.0003 (11Z,14Z,17Z)-eicosatrienoic acid + 0.0002 (13Z)-eicosenoic acid + 0.003 (13Z)-octadecenoic acid + 0.0001 (13Z,16Z)-docosadienoic acid + 0.0001 (4Z,7Z,10Z,13Z,16Z)-DPA + 0.0001 (6Z,9Z)-octadecadienoic acid + 0.0001 (6Z,9Z,12Z,15Z,18Z)-TPA + 0.0001 (6Z,9Z,12Z,15Z,18Z,21Z)-THA + 0.0001 (7Z)-octadecenoic acid + 0.0004 (7Z)-tetradecenoic acid + 0.0023 (9E)-tetradecenoic acid + 0.0001 (9Z,12Z,15Z,18Z)-TTA + 0.0001 (9Z,12Z,15Z,18Z,21Z)-TPA + 0.0001 10,13,16,19-docosatetraenoic acid + 0.0001 10,13,16-docosatriynoic acid + 0.0001 12,15,18,21-tetracosatetraenoic acid + 0.0001 13,16,19-docosatrienoic acid + 0.0045 7-palmitoleic acid + 0.0002 8,11-eicosadienoic acid + 0.001 9-eicosenoic acid + 0.0037 9-heptadecylenic acid + 0.0008 adrenic acid + 0.0051 arachidonate + 0.0002 behenic acid + 0.0001 cerotic acid + 0.0001 cis-cetoleic acid + 0.0002 cis-erucic acid + 0.0046 cis-gondoic acid + 0.0204 cis-vaccenic acid + 0.0012 DHA + 0.0021 dihomo-gamma-linolenate + 0.0009 DPA + 0.0009 eicosanoate + 0.0001 elaidate + 0.0009 EPA + 0.0005 gamma-linolenate + 0.0001 henicosanoic acid + 0.0061 lauric acid + 0.0001 lignocerate + 0.1573 linoleate + 0.0073 linolenate + 0.0001 margaric acid + 0.0001 mead acid + 0.035 myristic acid + 0.0001 nervonic acid + 0.0001 nonadecylic acid + 0.383 oleate + 0.0004 omega-3-arachidonic acid + 0.2478 palmitate + 0.0395 palmitolate + 0.0039 pentadecylic acid + 0.0001 physeteric acid + 0.0613 stearate + 0.0001 stearidonic acid + 0.0001 tricosanoic acid + 0.0001 tridecylic acid + 0.0001 ximenic acid => NEFA blood pool out | extracellular | - | - | - Closed in the default model.
MAR00408 | arachidonate [extracellular] => arachidonate [cytosol] | several | - | SLC27A6 or FABP3 or SLC27A1 or CD36 or SLC27A3 or FABP2 or FABP1 or FABP7 or FABP5 or SLC27A4 or FABP6 or FABP4 or FABP12 or FABP9 | 12883891, 12856180, 11023036, 1554704, 18021224, 4553030, 793184, 8725559, 8781017, 12739169 Closed in the default model.
MAR00984 | arachidonate [cytosol] => arachidonate [nucleus] | several | - | - | - Closed in the default model.
MAR00078: Intracellular Transport | arachidonate [cytosol] => arachidonate [endoplasmic reticulum] | several | - | - | - Closed in the default model.
MAR02424: ATP-Binding Cassette (ABC) Tcdb:3.A.1.203.3 | arachidonate [cytosol] + ATP [cytosol] + H2O [cytosol] => ADP [cytosol] + arachidonate [peroxisome] + H+ [cytosol] + Pi [cytosol] | several | - | ABCD1 | 18619829
MAR02427: Utilized Transport | arachidonate [cytosol] + L-carnitine [endoplasmic reticulum] => arachidonate [endoplasmic reticulum] + L-carnitine [cytosol] | several | - | - | 17466261 Closed in the default model.
MAR08676 | L-carnitine [cytosol] => L-carnitine [extracellular] | several | - | SLC22A4 or SLC22A5 | - Closed in the default model.
MAR08677 | L-carnitine [extracellular] + Na+ [extracellular] => L-carnitine [cytosol] + Na+ [cytosol] | several | - | SLC22A16 or SLC22A15 or SLC22A5 | - Closed in the default model.
MAR00158 | butyryl-CoA [mitochondria] + L-carnitine [cytosol] <=> butyryl-CoA [cytosol] + L-carnitine [mitochondria] | several | - | ELOVL5 or AGPAT4 or PNPLA3 or TAFAZZIN or LPCAT3 or LPGAT1 or MBOAT7 or ESCO1 or MBOAT2 or EGFR or OXSM or AGPAT3 or SLC33A1 or ELOVL6 or ESCO2 or LPCAT4 or HYAL3 or ELOVL2 | 14598172, 6361812, 8132483
MAR00157 | butyryl-CoA [cytosol] => butyryl-CoA [mitochondria] | several | - | - | - Closed in the default model.
MAR11304: Transport of Hexadecenoate (N-C16:1) via Carnitine Antiport, Mitochondrial | L-carnitine [mitochondria] + palmitolate [cytosol] => L-carnitine [cytosol] + palmitolate [mitochondria] | several | 2.7.1.91 | - | 22041191 Closed in the default model.
MAR02590 | L-carnitine [cytosol] => L-carnitine [mitochondria] | several | - | SLC25A20 or SLC22A5 | 10460205, 1296165, 16288981, 17466261, 2199597, 6219439, 6361812, 8353366 Closed in the default model.
MAR03026 | L-carnitine [cytosol] <=> L-carnitine [peroxisome] | several | - | SLC22A5 | 10460205, 1296165, 16288981, 17466261, 2199597, 6219439, 6361812, 8353366
MAR04678: Esterification of Butyrylcoa to Butyrylcarnitine for Transport | butyryl-CoA + L-carnitine <=> CoA + O-butanoylcarnitine | peroxisome | - | CROT | 11356164, 15492013
MAR04674: Transport of Bytyrylcarnitine from Peroxisomes | O-butanoylcarnitine [peroxisome] <=> O-butanoylcarnitine [cytosol] | several | - | SLC25A20 | 11257506
MAR04677: Transport of Bytyrylcarnitine into Mitochondrial Matrix | O-butanoylcarnitine [cytosol] => O-butanoylcarnitine [mitochondria] | several | - | SLC25A20 | 11257506 Closed in the default model.
MAR11257: Transport of Butyryl Carnitine | O-butanoylcarnitine [extracellular] <=> O-butanoylcarnitine [cytosol] | several | - | - | -
MAR04722: Esterification of Of Hexanoylcoa for Transport into Cytosol | hexanoyl-CoA + L-carnitine => CoA + Hexanoyl Carnitine | peroxisome | - | CROT | 15492013 Closed in the default model.